One subsystem of AGORA2 Salmonella enterica subsp enterica serovar Enteritidis str CVM 81 2490, a genome-scale metabolic model of Salmonella enterica subsp enterica serovar Enteritidis str CVM 81 2490, version 2.01: 19 reactions and 20 genes.

1. D-Fructose 1-Phosphate D-Glyceraldehyde-3-Phosphate-Lyase, EC 4.1.2.13
   D-Fructose 1-phosphate <-> Dihydroxyacetone phosphate + D-Glyceraldehyde  (cytosol)
   Genes: SEEE2490_RS45145

2. L-fuculose 1-phosphate aldolase, EC 4.1.2.17
   L-Fuculose 1-phosphate <-> Dihydroxyacetone phosphate + (S)-lactaldehyde  (cytosol)
   Genes: SEEE2490_RS44670

3. Rhamnulose-1-phosphate aldolase, EC 4.1.2.19
   L-Rhamnulose 1-phosphate <-> Dihydroxyacetone phosphate + (S)-lactaldehyde  (cytosol)
   Genes: SEEE2490_RS43345

4. L-fucose isomerase, EC 5.3.1.25
   L-fucose <-> L-fuculose  (cytosol)
   Genes: SEEE2490_RS44680

5. L-fuculokinase, EC 2.7.1.51
   ATP + L-fuculose -> ADP + L-Fuculose 1-phosphate + proton  (cytosol)
   Genes: SEEE2490_RS44685

6. Hexokinase (D-Mannose:ATP), EC 2.7.1.1, 2.7.1.7
   ATP + D-Mannose -> ADP + proton + D-Mannose 6-phosphate  (cytosol)

7. Mannose-6-Phosphate Isomerase, EC 5.3.1.8
   D-Mannose 6-phosphate <-> D-Fructose 6-phosphate  (cytosol)
   Genes: SEEE2490_RS27630 or SEEE2490_RS38760 or SEEE2490_RS43475 or SEEE2490_RS38870

8. mannitol-1-phosphate 5-dehydrogenase, EC 1.1.1.17
   D-Mannitol 1-phosphate + Nicotinamide adenine dinucleotide <-> D-Fructose 6-phosphate + proton + Nicotinamide adenine dinucleotide - reduced  (cytosol)
   Genes: SEEE2490_RS40970

9. sorbitol-6-phosphate dehydrogenase, EC 1.1.1.140
   Nicotinamide adenine dinucleotide + D-Sorbitol 6-phosphate <-> D-Fructose 6-phosphate + proton + Nicotinamide adenine dinucleotide - reduced  (cytosol)
   Genes: SEEE2490_RS43970

10. Phosphomannomutase, EC 5.4.2.8
   D-Mannose 1-phosphate <-> D-Mannose 6-phosphate  (cytosol)
   Genes: SEEE2490_RS38765 or SEEE2490_RS38875

11. Mannose-1-Phosphate Guanylyltransferase (GDP), EC 2.7.7.22
   GDP + proton + D-Mannose 1-phosphate -> GDP-alpha-D-mannose(2-) + hydrogenphosphate  (cytosol)
   Genes: SEEE2490_RS38760 or SEEE2490_RS38870

12. GDP-D-Mannose Dehydratase, EC 4.2.1.47
   GDP-alpha-D-mannose(2-) -> GDP-4-dehydro-6-deoxy-alpha-D-mannose(2-) + Water  (cytosol)
   Genes: SEEE2490_RS38740

13. GDP-L-Fucose Synthase, EC 1.1.1.271
   GDP-4-dehydro-6-deoxy-alpha-D-mannose(2-) + proton + Nicotinamide adenine dinucleotide phosphate - reduced -> GDP-L-fucose(2-) + Nicotinamide adenine dinucleotide phosphate  (cytosol)
   Genes: SEEE2490_RS38745

14. Alpha-galactosidase (EC 3.2.1.22)
   Water + mannotriose (beta-1,4) <-> D-Galactose + Melibiose  (cytosol)
   Genes: SEEE2490_RS29500

15. L-rhamnose isomerase, EC 5.3.1.14
   L-Rhamnose <-> L-Rhamnulose  (cytosol)
   Genes: SEEE2490_RS43350

16. rhamnulokinase, EC 2.7.1.5
   ATP + L-Rhamnulose -> ADP + proton + L-Rhamnulose 1-phosphate  (cytosol)
   Genes: SEEE2490_RS43355

17. D-Sorbitol Dehydrogenase (D-Fructose Producing), EC 1.1.1.14, 1.1.1.15
   Nicotinamide adenine dinucleotide + D-glucitol -> D-Fructose + proton + Nicotinamide adenine dinucleotide - reduced  (cytosol)

18. Hexokinase (D-Fructose:ATP), EC 2.7.1.1, 2.7.1.4
   ATP + D-Fructose -> ADP + D-Fructose 6-phosphate + proton  (cytosol)
   Genes: SEEE2490_RS43455

19. xylose isomerase, EC 5.3.1.5
   D-glucose <-> D-Fructose  (cytosol)
   Genes: SEEE2490_RS41095

Subsystem: Fructose and mannose metabolism